One subsystem of AGORA2 Haemophilus influenzae Rd KW20, a genome-scale metabolic model of Haemophilus influenzae Rd KW20, version 2.01: 3 reactions and 1 gene.
Reactions are grouped by the subsystem they have in other AGORA2 strains.

reaction | equation | compartment | EC | gene rule | PMID
Myo-Inositol 1-Phosphatase | Water + 1D-myo-inositol 1-phosphate(2-) -> myo-inositol + hydrogenphosphate | cytoplasm | 3.1.3.25 | HI0937 | -
Myo-Inositol 3-Phosphatase | Water + 1D-myo-inositol 3-phosphate(2-) -> myo-inositol + hydrogenphosphate | cytoplasm | 3.1.3.25 | HI0937 | -
Myo-Inositol 4-Phosphatase | Water + 1D-myo-inositol 4-phosphate(2-) -> myo-inositol + hydrogenphosphate | cytoplasm | 3.1.3.25 | HI0937 | -

Subsystem: Inositol phosphate metabolism